# Secondary bile acid biosynthesis - Helicobacter pylori J99
KEGG pathway hpj00121
Organism: Helicobacter pylori J99 (Prokaryotes > Bacteria > Campylobacterota > Helicobacter)
Projected from a reference pathway through KEGG orthologs, so not all of it need apply to this organism.
Class: Metabolism > Lipid metabolism

Genes:
  jhp_0409: putative Short chain dehydrogenase [K00076; EC 1.1.1.159]
